Reactions with no subsystem in an organism or community that the file does not name (part 5 of 5)
Subsystem of LR_RA (itsamit/BovineGut), a genome-scale metabolic model of an organism or community that the file does not name. It holds 815 reactions and 424 genes.

- L-Serine + CDP-1,2-diisopentadecanoylglycerol → CMP + 2 H+ + Diisopentadecanoylphosphatidylserine in the c0lr. isopentadecanoyl-CDPdiacylglycerol-serine O-phosphatidyltransferase (EC 2.7.8.8), encoded by fig|6666666.1104740.peg.1845.
- Diisopentadecanoylphosphatidylserine + 2 H+ ⇌ Diisopentadecanoylphosphatidylethanolamine + CO2 in the c0lr. isopentadecanoyl-phosphatidylserine decarboxylase (EC 4.1.1.65), encoded by fig|6666666.1104740.peg.1846.
- Biuret + H2O + H+ ⇌ Urea + CO2 + NH3 in the c0lr. Biuret amidohydrolase (EC 3.5.1.84), encoded by fig|6666666.1104740.peg.1867 or fig|6666666.1104740.peg.1829.
- 1,2-Diacyl-sn-glycerol dioctadec-11-enoyl + ATP ⇌ 1,2-dioctadec-11-enoyl-sn-glycerol 3-phosphate + ADP in the c0lr. diacylglycerol kinase (n-C18:1) (EC 2.7.1.107), encoded by fig|6666666.1104740.peg.822.
- CTP + 1,2-dioctadec-11-enoyl-sn-glycerol 3-phosphate ⇌ PPi + H+ + CDP-1,2-dioctadec-11-enoylglycerol in the c0lr. CDP-diacylglycerol synthetase (n-C18:1) (EC 2.7.7.41), encoded by fig|6666666.1104740.peg.1240.
- L-Serine + CDP-1,2-dioctadec-11-enoylglycerol → phosphatidylserine dioctadec-11-enoyl + CMP + 2 H+ in the c0lr. Phosphatidylserine syntase (n-C18:1) (EC 2.7.8.8), encoded by fig|6666666.1104740.peg.1845.
- 2 H+ + phosphatidylserine dioctadec-11-enoyl ⇌ phosphatidylethanolamine dioctadec-11-enoyl + CO2 in the c0lr. Phosphatidylserine decarboxylase (n-C18:1) (EC 4.1.1.65), encoded by fig|6666666.1104740.peg.1846.
- 1,2-Diacyl-sn-glycerol dihexadecanoyl + ATP ⇌ 1,2-dihexadecanoyl-sn-glycerol 3-phosphate + ADP in the c0lr. diacylglycerol kinase (n-C16:0) (EC 2.7.1.107), encoded by fig|6666666.1104740.peg.822.
- CTP + 1,2-dihexadecanoyl-sn-glycerol 3-phosphate ⇌ PPi + H+ + CDP-1,2-dihexadecanoylglycerol in the c0lr. CDP-diacylglycerol synthetase (n-C16:0) (EC 2.7.7.41), encoded by fig|6666666.1104740.peg.1240.
- L-Serine + CDP-1,2-dihexadecanoylglycerol → CMP + 2 H+ + phosphatidylserine dihexadecanoyl in the c0lr. Phosphatidylserine syntase (n-C16:0) (EC 2.7.8.8), encoded by fig|6666666.1104740.peg.1845.
- phosphatidylserine dihexadecanoyl + 2 H+ ⇌ phosphatidylethanolamine dihexadecanoyl + CO2 in the c0lr. Phosphatidylserine decarboxylase (n-C16:0) (EC 4.1.1.65), encoded by fig|6666666.1104740.peg.1846.
- Isopentadecanoyllipoteichoic acid (n=24), linked, unsubstituted + 24 ATP + 24 D-Alanine → Isopentadecanoyllipoteichoic acid (n=24), linked, D-alanine substituted + 24 PPi + 24 AMP + 48 H+ in the c0lr. isopentadecanoyl-lipoteichoic acid synthesis (n=24), unlinked, D-alanine substituted, encoded by fig|6666666.1104740.peg.1780.
- 14-methyl-trans-pentadec-2-enoyl-ACP + NADH + H+ → 14-methyl-pentadecanoyl-ACP + NAD in the c0lr. 14-methyl-trans-pentadec-2-enoyl-ACP:NAD+ oxidoreductase (A-specific) (EC 1.3.1.0), encoded by fig|6666666.1104740.peg.1453.
- Undecaprenyl-diphospho-N-acetylmuramoyl-(N-acetylglucosamine)-L-alanyl-D-glutamyl-L-lysyl-D-alanyl-D-alanine + ATP + NH3 → Undecaprenyl-diphospho-N-acetylmuramoyl-(N-acetylglucosamine)-L-alanyl-D-glutaminyl-L-lysyl-D-alanyl-D-alanine + ADP + Phosphate + H+ in the c0lr. Undecaprenyl-diphospho-N-acetylmuramoyl-(N-acetylglucosamine)- (EC 6.3.1.2), encoded by fig|6666666.1104740.peg.2209.
- 10-methyl-trans-undec-2-enoyl-ACP + NADH + H+ → 10-methyl-undecanoyl-ACP + NAD in the c0lr. 10-methyl-trans-undec-2-enoyl-ACP:NAD+ oxidoreductase (A-specific) (EC 1.3.1.0), encoded by fig|6666666.1104740.peg.1453.
- Malonyl-acyl-carrierprotein- + 10-methyl-undecanoyl-ACP → 12-methyl-3-oxo-tridecanoyl-ACP + CO2 + ACP in the c0lr. 10-methyl-undecanoyl-ACP:malonyl-[acyl-carrier-protein] C-acyltransferase (decarboxylating) (EC 2.3.1.0), encoded by (fig|6666666.1104740.peg.1463 or fig|6666666.1104740.peg.491) and (fig|6666666.1104740.peg.1459).
- 6-methyl-trans-hept-2-enoyl-ACP + NADH + H+ → NAD + 6-methyl-heptanoyl-ACP in the c0lr. 6-methyl-trans-hept-2-enoyl-ACP:NAD+ oxidoreductase (A-specific) (EC 1.3.1.0), encoded by fig|6666666.1104740.peg.1453.
- 6-methyl-heptanoyl-ACP + Malonyl-acyl-carrierprotein- → 8-methyl-3-oxo-nonanoyl-ACP + CO2 + ACP in the c0lr. 6-methyl-heptanoyl-ACP:malonyl-[acyl-carrier-protein] C-acyltransferase (decarboxylating) (EC 2.3.1.0), encoded by (fig|6666666.1104740.peg.1459) and (fig|6666666.1104740.peg.1463 or fig|6666666.1104740.peg.491).
- dATP + H+ + GMP ⇌ dADP + GDP in the c0lr. guanylate kinase (GMP:dATP), encoded by fig|6666666.1104740.peg.900.
- 5beta-Cholestane-3alpha,7alpha,26-triol + NAD ⇌ 3alpha,7alpha-Dihydroxy-5beta-cholestan-26-al + NADH + H+ in the c0lr. rxn03282 (EC 1.1.1.1), encoded by fig|6666666.1104740.peg.1532 or fig|6666666.1104740.peg.721 or fig|6666666.1104740.peg.1872.
- Brachiose + H2O → 2 D-Glucose in the c0lr. Isomaltose 6-alpha-D-glucanohydrolase (EC 3.2.1.10), encoded by fig|6666666.1104740.peg.168.
- → RNA transcription in the c0lr. RNA transcription, encoded by (fig|6666666.1104740.peg.2162) and unknown genes and (fig|6666666.1104740.peg.549) and unknown gene and (fig|6666666.1104740.peg.550) and (fig|6666666.1104740.peg.1592) and unknown gene and (fig|6666666.1104740.peg.882) and (fig|6666666.1104740.peg.2161) and (fig|6666666.1104740.peg.816) and (fig|6666666.1104740.peg.1137) and (fig|6666666.1104740.peg.596).
- 1-tetradec-7-enoyl-sn-glycerol 3-phosphate + H2O → tetradecenoate + 2 H+ + Glycerol-3-phosphate in the c0lr. Lysophospholipase L1 (2-acylglycerophosphotidate, n-C14:1) (periplasm) (EC 3.1.1.5), encoded by fig|6666666.1104740.peg.1607.
- N-Methylhexanamide + H2O ⇌ Methanamine + Hexanoate in the c0lr. N-Methylhexanamide amidohydrolase (EC 3.5.1.39), encoded by fig|6666666.1104740.peg.1851.
- alpha-D-Hexose 1-phosphate ⇌ alpha-D-Hexose 6-phosphate in the c0lr. alpha-D-Hexose 1-phosphate 1,6-phosphomutase (EC 5.4.2.2), encoded by fig|6666666.1104740.peg.331.
- Isotetradecanoyllipoteichoic acid (n=24), linked, unsubstituted + 24 ATP + 24 D-Alanine → Isotetradecanoyllipoteichoic acid (n=24), linked, D-alanine substituted + 24 PPi + 24 AMP + 48 H+ in the c0lr. isotetradecanoyl-lipoteichoic acid synthesis (n=24), unlinked, D-alanine substituted, encoded by fig|6666666.1104740.peg.1780.
- Ala-Leu + H2O → L-Leucine + L-Alanine in the c0lr. aminopeptidase (EC 3.4.13.18), encoded by fig|6666666.1104740.peg.2028 or fig|6666666.1104740.peg.117.
- Secondary alcohol + NAD ⇌ Ketone + NADH + H+ in the c0lr. Secondary_alcohol:NAD+ oxidoreductase (EC 1.1.1.1), encoded by fig|6666666.1104740.peg.721 or fig|6666666.1104740.peg.1872 or fig|6666666.1104740.peg.1532.
- → Protein biosynthesis in the c0lr. Protein biosynthesis, encoded by (fig|6666666.1104740.peg.1599) and (fig|6666666.1104740.peg.888) and (fig|6666666.1104740.peg.1291) and (fig|6666666.1104740.peg.826) and (fig|6666666.1104740.peg.22) and (fig|6666666.1104740.peg.1600) and (fig|6666666.1104740.peg.529) and (fig|6666666.1104740.peg.804) and (fig|6666666.1104740.peg.1591) and (fig|6666666.1104740.peg.586) and unknown gene and (fig|6666666.1104740.peg.1578) and (fig|6666666.1104740.peg.877) and (fig|6666666.1104740.peg.1992) and (fig|6666666.1104740.peg.538) and (fig|6666666.1104740.peg.1571) and (fig|6666666.1104740.peg.1068) and (fig|6666666.1104740.peg.2221) and (fig|6666666.1104740.peg.1567) and (fig|6666666.1104740.peg.1569) and (fig|6666666.1104740.peg.1568) and (fig|6666666.1104740.peg.1022) and (fig|6666666.1104740.peg.517) and (fig|6666666.1104740.peg.1581) and (fig|6666666.1104740.peg.2140) and (fig|6666666.1104740.peg.1584) and (fig|6666666.1104740.peg.1566) and (fig|6666666.1104740.peg.852) and (fig|6666666.1104740.peg.1494) and (fig|6666666.1104740.peg.1570) and (fig|6666666.1104740.peg.1576) and (fig|6666666.1104740.peg.588) and (fig|6666666.1104740.peg.2042) and (fig|6666666.1104740.peg.2222) and (fig|6666666.1104740.peg.314) and (fig|6666666.1104740.peg.274) and (fig|6666666.1104740.peg.518) and (fig|6666666.1104740.peg.1573) and (fig|6666666.1104740.peg.1183) and (fig|6666666.1104740.peg.896) and (fig|6666666.1104740.peg.2199 or fig|6666666.1104740.peg.522) and (fig|6666666.1104740.peg.1574) and (fig|6666666.1104740.peg.806) and unknown gene and (fig|6666666.1104740.peg.1184) and (fig|6666666.1104740.peg.807) and (fig|6666666.1104740.peg.1208) and (fig|6666666.1104740.peg.1593) and (fig|6666666.1104740.peg.1580) and (fig|6666666.1104740.peg.818) and (fig|6666666.1104740.peg.21) and (fig|6666666.1104740.peg.1577) and (fig|6666666.1104740.peg.398) and (fig|6666666.1104740.peg.1446) and (fig|6666666.1104740.peg.1079) and (fig|6666666.1104740.peg.580) and (fig|6666666.1104740.peg.1066) and (fig|6666666.1104740.peg.1582) and (fig|6666666.1104740.peg.1572) and (fig|6666666.1104740.peg.1585) and (fig|6666666.1104740.peg.1069) and unknown gene and (fig|6666666.1104740.peg.2165) and (fig|6666666.1104740.peg.812) and (fig|6666666.1104740.peg.279) and (fig|6666666.1104740.peg.528) and (fig|6666666.1104740.peg.1590) and (fig|6666666.1104740.peg.853) and (fig|6666666.1104740.peg.2166) and (fig|6666666.1104740.peg.819) and (fig|6666666.1104740.peg.1182) and (fig|6666666.1104740.peg.2048 or fig|6666666.1104740.peg.2047) and (fig|6666666.1104740.peg.1583) and (fig|6666666.1104740.peg.1589) and (fig|6666666.1104740.peg.1575) and (fig|6666666.1104740.peg.1579) and unknown gene.
- 1,2-Diisohexadecanoyl-sn-glycerol + ATP ⇌ ADP + 1,2-diisohexadecanoyl-sn-glycerol 3-phosphate in the c0lr. isohexadecanoyl-Diacylglycerol kinase (EC 2.7.1.107), encoded by fig|6666666.1104740.peg.822.
- 1,2-diisohexadecanoyl-sn-glycerol 3-phosphate + CTP ⇌ PPi + H+ + CDP-1,2-diisohexadecanoylglycerol in the c0lr. isohexadecanoyl-phosphatidate cytidylyltransferase (EC 2.7.7.41), encoded by fig|6666666.1104740.peg.1240.
- L-Serine + CDP-1,2-diisohexadecanoylglycerol → Diisohexadecanoylphosphatidylserine + CMP + 2 H+ in the c0lr. isohexadecanoyl-CDPdiacylglycerol-serine O-phosphatidyltransferase (EC 2.7.8.8), encoded by fig|6666666.1104740.peg.1845.
- 2 H+ + Diisohexadecanoylphosphatidylserine ⇌ Diisohexadecanoylphosphatidylethanolamine + CO2 in the c0lr. isohexadecanoyl-phosphatidylserine decarboxylase (EC 4.1.1.65), encoded by fig|6666666.1104740.peg.1846.
- 2-Acyl-sn-glycero-3-phosphoglycerol tetradec-7-enoyl + H2O → H+ + Glycerophosphoglycerol + tetradecenoate in the c0lr. Lysophospholipase L2 (2-acylglycerophosphoglycerol, n-C14:1) (EC 3.1.1.5), encoded by fig|6666666.1104740.peg.1607.
- Palmitoyllipoteichoic acid (n=24), linked, unsubstituted + 24 ATP + 24 D-Alanine → Palmitoyllipoteichoic acid (n=24), linked, D-alanine substituted + 24 PPi + 24 AMP + 48 H+ in the c0lr. palmitoyl-lipoteichoic acid synthesis (n=24), unlinked, D-alanine substituted, encoded by fig|6666666.1104740.peg.1780.
- Isohexadecanoyllipoteichoic acid (n=24), linked, unsubstituted + 24 ATP + 24 D-Alanine → Isohexadecanoyllipoteichoic acid (n=24), linked, D-alanine substituted + 24 PPi + 24 AMP + 48 H+ in the c0lr. isohexadecanoyl-lipoteichoic acid synthesis (n=24), unlinked, D-alanine substituted, encoded by fig|6666666.1104740.peg.1780.
- Dextrin + 5 H2O → 6 D-Glucose in the c0lr. Maltodextrin glucosidase (dextrin), encoded by fig|6666666.1104740.peg.168.
- UDP-glucosamine ⇌ UDP-galactosamine in the c0lr. UDPglucosamine 4-epimerase (EC 5.1.3.16), encoded by fig|6666666.1104740.peg.4.
- H2O + Arbutin-6P ⇌ D-glucose-6-phosphate + Quinol in the c0lr. Arbutin 6-phosphate glucohydrolase (EC 3.2.1.86), encoded by fig|6666666.1104740.peg.175 or fig|6666666.1104740.peg.371 or fig|6666666.1104740.peg.407 or fig|6666666.1104740.peg.1760.
- H2O + Salicin-6P → D-glucose-6-phosphate + Saligenin in the c0lr. 6 phospho beta glucosidase, encoded by fig|6666666.1104740.peg.1760 or fig|6666666.1104740.peg.407 or fig|6666666.1104740.peg.371 or fig|6666666.1104740.peg.175.
- hexadecanoyl-acp + Malonyl-acyl-carrierprotein- → 3-Oxooctodecanoyl-ACP + CO2 + ACP in the c0lr. 3-Oxooctodecanoyl-ACP:malonyl-[acyl-carrier-protein] C-acyltransferase (decarboxylating) (EC 2.3.1.0), encoded by (fig|6666666.1104740.peg.491 or fig|6666666.1104740.peg.1463) and (fig|6666666.1104740.peg.1459).
- 5-Hydroxyisourate + H2O → CO2 + H+ + (R)-Allantoin in the c0lr. rxn04132, encoded by unknown gene.
- Viomycin + ATP ⇌ O-Phosphoviomycin + ADP + H+ in the c0lr. ATP:viomycin O-phosphotransferase (EC 2.7.1.103), encoded by fig|6666666.1104740.peg.822.
- 1,2-Dianteisopentadecanoyl-sn-glycerol + ATP ⇌ ADP + 1,2-dianteisopentadecanoyl-sn-glycerol 3-phosphate in the c0lr. anteisopentadecanoyl-Diacylglycerol kinase (EC 2.7.1.107), encoded by fig|6666666.1104740.peg.822.
- 1,2-dianteisopentadecanoyl-sn-glycerol 3-phosphate + CTP ⇌ PPi + H+ + CDP-1,2-dianteisopentadecanoylglycerol in the c0lr. anteisopentadecanoyl-phosphatidate cytidylyltransferase (EC 2.7.7.41), encoded by fig|6666666.1104740.peg.1240.
- CDP-1,2-dianteisopentadecanoylglycerol + L-Serine → Dianteisopentadecanoylphosphatidylserine + CMP + 2 H+ in the c0lr. anteisopentadecanoyl-CDPdiacylglycerol-serine O-phosphatidyltransferase (EC 2.7.8.8), encoded by fig|6666666.1104740.peg.1845.
- 2 H+ + Dianteisopentadecanoylphosphatidylserine ⇌ Dianteisopentadecanoylphosphatidylethanolamine + CO2 in the c0lr. anteisopentadecanoyl-phosphatidylserine decarboxylase (EC 4.1.1.65), encoded by fig|6666666.1104740.peg.1846.
- Anteisopentadecanoyllipoteichoic acid (n=24), linked, unsubstituted + 24 ATP + 24 D-Alanine → Anteisopentadecanoyllipoteichoic acid (n=24), linked, D-alanine substituted + 24 PPi + 24 AMP + 47 H+ in the c0lr. anteisopentadecanoyl-lipoteichoic acid synthesis (n=24), unlinked, D-alanine substituted, encoded by fig|6666666.1104740.peg.1780.
- Se-Adenosylselenohomocysteine + H2O ⇌ Selenohomocysteine + Adenosine in the c0lr. Se-Adenosylselenohomocysteine hydrolase (EC 3.3.1.1), encoded by fig|6666666.1104740.peg.1889 or fig|6666666.1104740.peg.2172.
- 2-Acyl-sn-glycero-3-phosphoethanolamine tetradec-7-enoyl + H2O → H+ + Glycerophosphoethanolamine + tetradecenoate in the c0lr. Lysophospholipase L2 (2-acylglycerophosphoethanolamine, n-C14:1) (EC 3.1.1.5), encoded by fig|6666666.1104740.peg.1607.
- Protein histidine + ATP ⇌ Protein N-pros-phosphohistidine + ADP + H+ in the c0lr. ATP:protein-L-histidine N(pi)-phosphotransferase (EC 2.7.13.1), encoded by fig|6666666.1104740.peg.1478 or fig|6666666.1104740.peg.533.
- CMP-N-acetylneuraminate + GM2 ⇌ GD2 + CMP + H+ in the c0lr. rxn06750 (EC 2.4.99.8), encoded by fig|6666666.1104740.peg.124.
- 4-methyl-trans-pent-2-enoyl-ACP + NADH + H+ → NAD + 4-methyl-pentanoyl-ACP in the c0lr. 4-methyl-trans-pent-2-enoyl-ACP:NAD+ oxidoreductase (A-specific) (EC 1.3.1.0), encoded by fig|6666666.1104740.peg.1453.
- 4-methyl-pentanoyl-ACP + Malonyl-acyl-carrierprotein- → 6-methyl-3-oxo-heptanoyl-ACP + CO2 + ACP in the c0lr. 4-methyl-pentanoyl-ACP:malonyl-[acyl-carrier-protein] C-acyltransferase (decarboxylating) (EC 2.3.1.0), encoded by (fig|6666666.1104740.peg.1463 or fig|6666666.1104740.peg.491) and (fig|6666666.1104740.peg.1459).
- 12-methyl-trans-tridec-2-enoyl-ACP + NADH + H+ → NAD + 12-methyl-tridecanoyl-ACP in the c0lr. 12-methyl-trans-tridec-2-enoyl-ACP:NAD+ oxidoreductase (A-specific) (EC 1.3.1.0), encoded by fig|6666666.1104740.peg.1453.
- 12-methyl-tridecanoyl-ACP + Malonyl-acyl-carrierprotein- → 14-methyl-3-oxo-pentadecanoyl-ACP + CO2 + ACP in the c0lr. 12-methyl-tridecanoyl-ACP:malonyl-[acyl-carrier-protein] C-acyltransferase (decarboxylating) (EC 2.3.1.0), encoded by (fig|6666666.1104740.peg.1463 or fig|6666666.1104740.peg.491) and (fig|6666666.1104740.peg.1459).
- Protein serine ⇌ [Protein]-D-serine in the c0lr. [Protein]-L-serine epimerase (EC 5.1.1.16), encoded by fig|6666666.1104740.peg.1320.
- ADP + ribose-5-phosphate ⇌ Phosphate + ADPribose in the c0lr. ADP:D-ribose-5-phosphate adenylyltransferase (EC 2.7.7.35), encoded by fig|6666666.1104740.peg.684.
- alpha-N-Acetylneuraminyl-2,3-beta-D-galactosyl-R + CMP-N-acetylneuraminate ⇌ alpha-N-Acetylneuraminyl-2,8-alpha-N-acetylneuraminyl-2,3-beta-D- galactosyl-R + CMP + H+ in the c0lr. CMP N acetylneuraminate alpha N acetylneuraminyl 2 3 beta D galactoside alpha 2 8 N acetylneuraminyltransferase (EC 2.4.99.8), encoded by fig|6666666.1104740.peg.124.
- H2O + H+ + L-2-Lysophosphatidylethanolamine → Glycerophosphoethanolamine + ocdca in the c0lr. Lysophospholipase L1 (2-acylglycerophosphoethanolamine, n-C18:0) (periplasm) (EC 3.1.1.5), encoded by fig|6666666.1104740.peg.1607.
- S-Methyl-3-phospho-1-thio-D-glycerate + H2O ⇌ S-Methyl-1-thio-D-glycerate + Phosphate + H+ in the c0lr. S-Methyl-3-phospho-1-thio-D-glycerate phosphohydrolase (EC 3.1.3.14), encoded by fig|6666666.1104740.peg.1502.
- 3-Lysolecithin ⇌ 2-Lysolecithin in the c0lr. Lysolecithin 2,3-acylmutase (EC 5.4.1.1), encoded by fig|6666666.1104740.peg.989 or fig|6666666.1104740.peg.2071.
- 2-tetradec-7-enoyl-sn-glycerol 3-phosphate + H2O → 2 H+ + Glycerol-3-phosphate + tetradecenoate in the c0lr. Lysophospholipase L2 (2-acylglycerophosphotidate, n-C14:1) (EC 3.1.1.5), encoded by fig|6666666.1104740.peg.1607.
- 1,2-Diacyl-sn-glycerol didodecanoyl + ATP ⇌ ADP + 1,2-didodecanoyl-sn-glycerol 3-phosphate in the c0lr. diacylglycerol kinase (n-C12:0) (EC 2.7.1.107), encoded by fig|6666666.1104740.peg.822.
- 1,2-didodecanoyl-sn-glycerol 3-phosphate + CTP ⇌ CDP-1,2-didodecanoylglycerol + PPi + H+ in the c0lr. CDP-diacylglycerol synthetase (n-C12:0) (EC 2.7.7.41), encoded by fig|6666666.1104740.peg.1240.
- L-Serine + CDP-1,2-didodecanoylglycerol → CMP + 2 H+ + phosphatidylserine didodecanoyl in the c0lr. Phosphatidylserine syntase (n-C12:0) (EC 2.7.8.8), encoded by fig|6666666.1104740.peg.1845.
- phosphatidylserine didodecanoyl + 2 H+ ⇌ phosphatidylethanolamine didodecanoyl + CO2 in the c0lr. Phosphatidylserine decarboxylase (n-C12:0) (EC 4.1.1.65), encoded by fig|6666666.1104740.peg.1846.
- glucosyl-galactosyl-glucosyl-inner core oligosaccharide lipid A + UDP-glucose ⇌ glucosyl-glucosyl-galactosyl-glucosyl-inner core oligosaccharide lipid A + UDP in the c0lr. glucosyltransferase III (LPS core synthesis), encoded by fig|6666666.1104740.peg.352.
- cellobiose 6-phoshate + H2O → D-Glucose + D-glucose-6-phosphate in the c0lr. 6 phospho beta D glucosyl 1 4 D glucose 6 phosphoglucohydrolase (EC 3.2.1.86), encoded by fig|6666666.1104740.peg.175 or fig|6666666.1104740.peg.407 or fig|6666666.1104740.peg.371 or fig|6666666.1104740.peg.1760 or fig|6666666.1104740.peg.175 or fig|6666666.1104740.peg.407 or fig|6666666.1104740.peg.371 or fig|6666666.1104740.peg.1760.
- 8-methyl-trans-non-2-enoyl-ACP + NADH + H+ → 8-methyl-nonanoyl-ACP + NAD in the c0lr. 8-methyl-trans-non-2-enoyl-ACP:NAD+ oxidoreductase (A-specific) (EC 1.3.1.0), encoded by fig|6666666.1104740.peg.1453.
- Malonyl-acyl-carrierprotein- + 8-methyl-nonanoyl-ACP → 10-methyl-3-oxo-undecanoyl-ACP + CO2 + ACP in the c0lr. 8-methyl-nonanoyl-ACP:malonyl-[acyl-carrier-protein] C-acyltransferase (decarboxylating) (EC 2.3.1.0), encoded by (fig|6666666.1104740.peg.1459) and (fig|6666666.1104740.peg.491 or fig|6666666.1104740.peg.1463).
- ATP + NH3 + Undecaprenyl-diphospho-N-acetylmuramoyl--N-acetylglucosamine-L-ala-D-glu-meso-2-6-diaminopimeloyl-D-ala-D-ala → Undecaprenyl-diphospho-N-acetylmuramoyl-(N-acetylglucosamine)-L-alanyl-D-glutaminyl-meso-2,6-diaminopimeloyl-D-alanyl-D-alanine + ADP + Phosphate + H+ in the c0lr. Undecaprenyl-diphospho-N-acetylmuramoyl-(N-acetylglucosamine)- (EC 6.3.1.2), encoded by fig|6666666.1104740.peg.2209.
- AMP + Triphosphate ⇌ ADP + PPi in the c0lr. adenylate kinase (Inorganic triphosphate), encoded by fig|6666666.1104740.peg.1587.
- H2O + 5-Hydroxyisourate → CO2 + H+ + Allantoin in the c0lr. rxn04133, encoded by unknown gene.
- Acetamide + H2O → NH3 + Acetate in the c0lr. Acetamide amidohydrolase (EC 3.5.1.4), encoded by fig|6666666.1104740.peg.418.
- H2O2 + trdrd → 2 H2O + trdox in the c0lr. hydrogen peroxide reductase (thioredoxin) (EC 1.11.1.-), encoded by fig|6666666.1104740.peg.1763 or fig|6666666.1104740.peg.1439 or fig|6666666.1104740.peg.1391.
- trans-Octodec-2-enoyl-ACP + NADH + H+ → NAD + Octodecanoyl-ACP in the c0lr. trans-Octodec-2-enoyl-ACP:NAD+ oxidoreductase (A-specific) (EC 1.3.1.0), encoded by fig|6666666.1104740.peg.1453.
- 1,2-Diisotetradecanoyl-sn-glycerol + ATP ⇌ ADP + 1,2-diisotetradecanoyl-sn-glycerol 3-phosphate in the c0lr. isotetradecanoyl-Diacylglycerol kinase (EC 2.7.1.107), encoded by fig|6666666.1104740.peg.822.
- 1,2-diisotetradecanoyl-sn-glycerol 3-phosphate + CTP ⇌ PPi + H+ + CDP-1,2-diisotetradecanoylglycerol in the c0lr. isotetradecanoyl-phosphatidate cytidylyltransferase (EC 2.7.7.41), encoded by fig|6666666.1104740.peg.1240.
- CDP-1,2-diisotetradecanoylglycerol + L-Serine → Diisotetradecanoylphosphatidylserine + CMP + 2 H+ in the c0lr. isotetradecanoyl-CDPdiacylglycerol-serine O-phosphatidyltransferase (EC 2.7.8.8), encoded by fig|6666666.1104740.peg.1845.
- 2 H+ + Diisotetradecanoylphosphatidylserine ⇌ Diisotetradecanoylphosphatidylethanolamine + CO2 in the c0lr. isotetradecanoyl-phosphatidylserine decarboxylase (EC 4.1.1.65), encoded by fig|6666666.1104740.peg.1846.
- 1,2-Diacyl-sn-glycerol ditetradecanoyl + ATP ⇌ ADP + 1,2-ditetradecanoyl-sn-glycerol 3-phosphate in the c0lr. diacylglycerol kinase (n-C14:0) (EC 2.7.1.107), encoded by fig|6666666.1104740.peg.822.
- 1,2-ditetradecanoyl-sn-glycerol 3-phosphate + CTP ⇌ PPi + H+ + CDP-1,2-ditetradecanoylglycerol in the c0lr. CDP-diacylglycerol synthetase (n-C14:0) (EC 2.7.7.41), encoded by fig|6666666.1104740.peg.1240.
- CDP-1,2-ditetradecanoylglycerol + L-Serine → phosphatidylserine ditetradecanoyl + CMP + 2 H+ in the c0lr. Phosphatidylserine syntase (n-C14:0) (EC 2.7.8.8), encoded by fig|6666666.1104740.peg.1845.
- 2 H+ + phosphatidylserine ditetradecanoyl ⇌ phosphatidylethanolamine ditetradecanoyl + CO2 in the c0lr. Phosphatidylserine decarboxylase (n-C14:0) (EC 4.1.1.65), encoded by fig|6666666.1104740.peg.1846.
- 2-Dehydropantoate ⇌ Formaldehyde + 3-Methyl-2-oxobutanoate in the c0lr. 2 dehydropantoate formaldehyde lyase 3 methyl 2 oxobutanoate forming (EC 2.1.2.11, 4.1.2.12), encoded by fig|6666666.1104740.peg.1016.
- Formaldehyde + Mycothiol + NAD ⇌ S-Formylmycothiol + NADH + H+ in the c0lr. formaldehyde:NAD+ oxidoreductase (mycothiol-formylating) (EC 1.2.1.-, 1.2.1.66), encoded by fig|6666666.1104740.peg.1033.
- 1,2-Diacyl-sn-glycerol dihexadec-9-enoyl + ATP ⇌ ADP + 1,2-dihexadec-9-enoyl-sn-glycerol 3-phosphate in the c0lr. diacylglycerol kinase (n-C16:1) (EC 2.7.1.107), encoded by fig|6666666.1104740.peg.822.
- 1,2-dihexadec-9-enoyl-sn-glycerol 3-phosphate + CTP ⇌ PPi + H+ + CDP-1,2-dihexadec-9-enoylglycerol in the c0lr. CDP-diacylglycerol synthetase (n-C16:1) (EC 2.7.7.41), encoded by fig|6666666.1104740.peg.1240.
- CDP-1,2-dihexadec-9-enoylglycerol + L-Serine → phosphatidylserine dihexadec-9-enoyl + CMP + 2 H+ in the c0lr. Phosphatidylserine syntase (n-C16:1) (EC 2.7.8.8), encoded by fig|6666666.1104740.peg.1845.
- 2 H+ + phosphatidylserine dihexadec-9-enoyl ⇌ phosphatidylethanolamine dihexadec-9enoyl + CO2 in the c0lr. Phosphatidylserine decarboxylase (n-C16:1) (EC 4.1.1.65), encoded by fig|6666666.1104740.peg.1846.
- H2O + 30 UDP-N-acetyl-D-galactosamine + 30 UDP-glucose → tcam + 30 UDP + 30 UMP + 30 H+ in the c0lr. TECA4S, encoded by unknown gene.
- 2-Octaprenyl-6-methoxyphenol + O2 → 2-Octaprenyl-6-methoxy-1,4-benzoquinone + H2O in the c0lr. 2-octaprenyl-6-methoxyphenol hydroxylase, encoded by unknown gene.
- all-trans-Hexaprenyl diphosphate + Isopentenyldiphosphate → PPi + all-trans-Heptaprenyl diphosphate + H+ in the c0lr. trans-hexaprenyltranstransferase (EC 2.5.1.-, 2.5.1.30), encoded by unknown gene.
- all-trans-Heptaprenyl diphosphate + Isopentenyldiphosphate → PPi + H+ + Farnesylfarnesylgeraniol in the c0lr. rxn12008 (EC 2.5.1.-), encoded by unknown gene.
- 2 2-Octaprenylphenol + O2 → 2 2-Octaprenyl-6-hydroxyphenol in the c0lr. 2-octaprenylphenol hydroxylase, encoded by unknown gene.
- Adenosine 3-5-bisphosphate + H2O → Phosphate + AMP in the c0lr. Adenosine 3 5 bisphosphate 3 phosphohydrolase (EC 3.1.3.7), encoded by unknown gene.
- 1,2-Dianteisoheptadecanoyl-sn-glycerol + UDP-glucose → Monoglucosyl-1,2 dianteisoheptadecanoylglycerol + UDP in the c0lr. anteisoheptadecanoyl-UDP-glucosyltransferase (monoglucosyl), encoded by unknown gene.
- Monoglucosyl-1,2 dianteisoheptadecanoylglycerol + UDP-glucose → Diglucosyl-1,2 dianteisoheptadecanoylglycerol + UDP in the c0lr. anteisoheptadecanoyl-UDP-glucosyltransferase (diglucosyl), encoded by unknown gene.
- 24 CDPglycerol + Diglucosyl-1,2 dianteisoheptadecanoylglycerol → 24 CMP + Anteisoheptadecanoyllipoteichoic acid (n=24), linked, unsubstituted + 24 H+ in the c0lr. anteisoheptadecanoyl-lipoteichoic acid synthesis (n=24), linked, unsubstituted (EC 2.7.8.12), encoded by unknown gene.
- Anteisoheptadecanoyllipoteichoic acid (n=24), linked, unsubstituted + 24 ATP + 24 D-Alanine → Anteisoheptadecanoyllipoteichoic acid (n=24), linked, D-alanine substituted + 24 PPi + 24 AMP + 48 H+ in the c0lr. anteisoheptadecanoyl-lipoteichoic acid synthesis (n=24), unlinked, D-alanine substituted, encoded by fig|6666666.1104740.peg.1780.
- Anteisoheptadecanoyllipoteichoic acid (n=24), linked, unsubstituted + 24 UDP-N-acetylglucosamine → Anteisoheptadecanoyllipoteichoic acid (n=24), linked, N-acetyl-D-glucosamine + 24 UDP in the c0lr. anteisoheptadecanoyl-lipoteichoic acid synthesis (n=24), linked, N-acetylglucosamine substituted (EC 2.7.8.-), encoded by unknown gene.
- 24 UDP-glucose + Anteisoheptadecanoyllipoteichoic acid (n=24), linked, unsubstituted → Anteisoheptadecanoyllipoteichoic acid (n=24), linked, glucose substituted + 24 UDP in the c0lr. anteisoheptadecanoyl-lipoteichoic acid synthesis (n=24), linked, glucose substituted (EC 2.4.1.52), encoded by unknown gene.
- 1,2-Diisoheptadecanoyl-sn-glycerol + UDP-glucose → Monoglucosyl-1,2 diisoheptadecanoylglycerol + UDP in the c0lr. isoheptadecanoyl-UDP-glucosyltransferase (monoglucosyl), encoded by unknown gene.
- Monoglucosyl-1,2 diisoheptadecanoylglycerol + UDP-glucose → Diglucosyl-1,2 diisoheptadecanoylglycerol + UDP in the c0lr. isoheptadecanoyl-UDP-glucosyltransferase (diglucosyl), encoded by unknown gene.
- Diglucosyl-1,2 diisoheptadecanoylglycerol + 24 CDPglycerol → 24 H+ + Isoheptadecanoyllipoteichoic acid (n=24), linked, unsubstituted + 24 CMP in the c0lr. isoheptadecanoyl-lipoteichoic acid synthesis (n=24), linked, unsubstituted (EC 2.7.8.12), encoded by unknown gene.
- Isoheptadecanoyllipoteichoic acid (n=24), linked, unsubstituted + 24 ATP + 24 D-Alanine → Isoheptadecanoyllipoteichoic acid (n=24), linked, D-alanine substituted + 24 PPi + 24 AMP + 48 H+ in the c0lr. isoheptadecanoyl-lipoteichoic acid synthesis (n=24), unlinked, D-alanine substituted, encoded by fig|6666666.1104740.peg.1780.
- Isoheptadecanoyllipoteichoic acid (n=24), linked, unsubstituted + 24 UDP-N-acetylglucosamine → Isoheptadecanoyllipoteichoic acid (n=24), linked, N-acetyl-D-glucosamine + 24 UDP in the c0lr. isoheptadecanoyl-lipoteichoic acid synthesis (n=24), linked, N-acetylglucosamine substituted (EC 2.7.8.-), encoded by unknown gene.
- Isoheptadecanoyllipoteichoic acid (n=24), linked, unsubstituted + 24 UDP-glucose → Isoheptadecanoyllipoteichoic acid (n=24), linked, glucose substituted + 24 UDP in the c0lr. isoheptadecanoyl-lipoteichoic acid synthesis (n=24), linked, glucose substituted (EC 2.4.1.52), encoded by unknown gene.
- N-Acetyl-beta-D-mannosaminyl-1,4-N-acetyl-D- glucosaminyldiphosphoundecaprenol + 45 CDPglycerol → Prenol-45n teichoic acid + 45 H+ + 45 CMP in the c0lr. CDP-glycerol:poly(glycerophosphate) glycerophosphotransferase (EC 2.7.8.12), encoded by unknown gene.
- Prenol-45n teichoic acid + 45 ATP + 45 D-Alanine → Prenol-45n teichoic acid-alanine substituted + 45 PPi + 45 AMP + 90 H+ in the c0lr. D-alanine-poly(phosphoribitol) ligase (EC 6.1.1.13), encoded by (fig|6666666.1104740.peg.1782) and unknown gene and (fig|6666666.1104740.peg.1783) and (fig|6666666.1104740.peg.1780).
- 45 UDP-glucose + Prenol-45n teichoic acid → 45 UDP + Prenol-45n teichoic acid-glucose substituted in the c0lr. Poly(glycerol-phosphate) alpha-glucosyltransferase (EC 2.4.1.52), encoded by unknown gene.
- 1,2-Diacyl-sn-glycerol dioctadecanoyl + UDP-glucose → Monoglucosyl-1,2 distearoylglycerol + UDP in the c0lr. stearoyl-UDP-glucosyltransferase (monoglucosyl), encoded by unknown gene.
- Monoglucosyl-1,2 distearoylglycerol + UDP-glucose → Diglucosyl-1,2 distearoylglycerol + UDP in the c0lr. stearoyl-UDP-glucosyltransferase (diglucosyl), encoded by unknown gene.
- 24 CDPglycerol + Diglucosyl-1,2 distearoylglycerol → 24 CMP + 24 H+ + Stearoyllipoteichoic acid (n=24), linked, unsubstituted in the c0lr. stearoyl-lipoteichoic acid synthesis (n=24), linked, unsubstituted (EC 2.7.8.12), encoded by unknown gene.
- Stearoyllipoteichoic acid (n=24), linked, unsubstituted + 24 ATP + 24 D-Alanine → Stearoyllipoteichoic acid (n=24), linked, D-alanine substituted + 24 PPi + 24 AMP + 48 H+ in the c0lr. stearoyl-lipoteichoic acid synthesis (n=24), unlinked, D-alanine substituted, encoded by fig|6666666.1104740.peg.1780.
- 24 UDP-glucose + Stearoyllipoteichoic acid (n=24), linked, unsubstituted → Stearoyllipoteichoic acid (n=24), linked, glucose substituted + 24 UDP in the c0lr. stearoyl-lipoteichoic acid synthesis (n=24), linked, glucose substituted (EC 2.4.1.52), encoded by unknown gene.
- Stearoyllipoteichoic acid (n=24), linked, unsubstituted + 24 UDP-N-acetylglucosamine → Stearoyllipoteichoic acid (n=24), linked, N-acetyl-D-glucosamine + 24 UDP in the c0lr. stearoyl-lipoteichoic acid synthesis (n=24), linked, N-acetylglucosamine substituted (EC 2.7.8.-), encoded by unknown gene.
- ⇌ H2S in the extracellular space. cpd00239[b] exchange, no gene assigned.
- 2-Isopropylmalate ⇌ 3-Isopropylmalate in the c0lr. 3-isopropylmalate dehydratase (EC 4.2.1.33), no gene assigned.
- NAD + 3-Isopropylmalate → NADH + CO2 + 4MOP in the c0lr. 3-isopropylmalate dehydrogenase (EC 1.1.1.85), no gene assigned.
- 3 Fumarate + ProtoporphyrinogenIX ⇌ 3 Succinate + Protoporphyrin in the c0lr. protoporphyrinogen oxidase (anaerobic) (EC 1.3.3.4), no gene assigned.
- Cellulose + H2O → Cellodextrin in the extracellular space. cellulosebreakdown1, encoded by celZ.
- glycogen(n-1) + ADPglucose ⇌ Glycogen + ADP in the c0ra. glycogen synthase (ADPGlc) (EC 2.4.1.21), encoded by fig|6666666.1104744.peg.2003 or fig|6666666.1104744.peg.267.
- Phosphate + Glycogen ⇌ Glucose-1-phosphate + glycogen(n-1) in the c0ra. 1 4 alpha glucan branching enzyme, encoded by fig|6666666.1104744.peg.3019 or fig|6666666.1104744.peg.496.
- H2CO3 + Holo-[carboxylase] + ATP ⇌ Carboxybiotin-carboxyl-carrier protein + ADP + Phosphate + H+ in the c0lr. biotin-carboxyl-carrier-protein:carbon-dioxide ligase (ADP-forming) (EC 6.3.4.14), encoded by (fig|6666666.1104740.peg.1222 or fig|6666666.1104740.peg.1225) and (fig|6666666.1104740.peg.1458) and unknown gene and (fig|6666666.1104740.peg.1456).
- Acetyl-CoA + Carboxybiotin-carboxyl-carrier protein → Malonyl-CoA + Holo-[carboxylase] in the c0lr. Acetyl-CoA:carbon-dioxide ligase (ADP-forming) (EC 6.4.1.2), encoded by (fig|6666666.1104740.peg.1455) and (fig|6666666.1104740.peg.1454).
- glycogen(n-1) + ADPglucose ⇌ Glycogen + ADP in the c0lr. glycogen synthase (ADPGlc) (EC 2.4.1.21), encoded by fig|6666666.1104740.peg.980.
- Phosphate + Glycogen → Glucose-1-phosphate + glycogen(n-1) in the c0lr. 1 4 alpha glucan branching enzyme, encoded by fig|6666666.1104740.peg.979. Closed in the default model.
- Menaquinone 8 + L-Lactate → Menaquinol 8 + Pyruvate in the c0lr. L-Lactate dehydrogenase (menaquinone) (EC 1.1.2.3), encoded by fig|6666666.1104740.peg.2034 or fig|6666666.1104740.peg.1623.
- Menaquinone 7 + H+ + S-Adenosyl-homocysteine → 2dmmq7 + S-Adenosyl-L-methionine in the c0lr. S-adenosylmethione:2-demthylmenaquinone methyltransferase (menaquinone 7), encoded by unknown gene.
- S-Adenosyl-L-methionine + 2-Demethylmenaquinone 8 → S-Adenosyl-homocysteine + H+ + Menaquinone 8 in the c0lr. S-adenosylmethione:2-demethylmenaquinone methyltransferase, encoded by unknown gene.
- 2dmmq7 + CO2 + H+ + NADH + PPi → 1-4-Dihydroxy-2-naphthoate + all-trans-Heptaprenyl diphosphate + NAD in the c0lr. 1 4 dihydroxy 2 naphthoate octaprenyltransferase, encoded by unknown gene.